One subsystem of B_thetaiotaomicron_VPI5482 (cumbof/muODE), a genome-scale metabolic model of an organism or community that the file does not name: 46 reactions and 4 genes.

- H2O + NADP + 2,5-Dioxopentanoate ⇌ 2 H+ + NADPH + 2-Oxoglutarate in the cytosol. 2,5-dioxopentanoate:NADP+ 5-oxidoreductase (EC 1.2.1.3), no gene assigned.
- NAD + Ethanol ⇌ H+ + NADH + Acetaldehyde in the cytosol. Ethanol:NAD+ oxidoreductase (EC 1.1.1.1), encoded by NC_004663_1_3869.
- H2O + NAD + Acetaldehyde → 2 H+ + NADH + Acetate in the cytosol. Acetaldehyde:NAD+ oxidoreductase (EC 1.2.1.3), no gene assigned.
- ATP + CoA + Acetate → H+ + AMP + PPi + Acetyl-CoA in the cytosol. Acetate:CoA ligase (AMP-forming) (EC 6.2.1.1), encoded by NC_004663_1_3855.
- ATP + Acetate → PPi + Acetyl adenylate in the cytosol. ATP:acetate adenylyltransferase (EC 6.2.1.1), encoded by NC_004663_1_3855.
- CoA + Acetyl adenylate → H+ + AMP + Acetyl-CoA in the cytosol. acetyl adenylate:CoA acetyltransferase (EC 6.2.1.1), encoded by NC_004663_1_3855.
- H2O + NADP + Acetaldehyde → 2 H+ + NADPH + Acetate in the cytosol. aldehyde dehydrogenase, putative / antiquitin, putative (EC 1.2.1.3), no gene assigned.
- 2 H+ + NADH + beta-Alanine ⇌ H2O + NAD + 3-Aminopropanal in the cytosol. 3-aminopropanal:NAD+ oxidoreductase (EC 1.2.1.3), no gene assigned.
- NAD + Glycerol ⇌ H+ + NADH + D-Glyceraldehyde in the cytosol. Glycerol:NAD+ oxidoreductase (EC 1.1.1.21), encoded by NC_004663_1_1419 or NC_004663_1_2733 or NC_004663_1_3869.
- H2O + NAD + D-Glyceraldehyde → 2 H+ + NADH + Glycerate in the cytosol. D-Glyceraldehyde:NAD+ oxidoreductase (EC 1.2.1.3), no gene assigned.
- H2O + NADP + 4-Aminobutanal → 2 H+ + NADPH + GABA in the cytosol. 4-Aminobutyraldehyde:NAD+ oxidoreductase (EC 1.2.1.3), no gene assigned.
- NAD + Retinol ⇌ H+ + NADH + Retinal in the cytosol. Retinol:NAD+ oxidoreductase (EC 1.1.1.1), encoded by NC_004663_1_3869.
- NADH + Mevaldate → NAD + Mevalonic acid in the cytosol. (R)-Mevalonate:NAD+ oxidoreductase (EC 1.1.1.1), encoded by NC_004663_1_3869.
- H+ + NADH + Propanal ⇌ NAD + Optal in the cytosol. Propane-1,3-diol:NAD+ 1-oxidoreductase (EC 1.1.1.1), encoded by NC_004663_1_3869.
- H2O + NAD + 4-Aminobutanal → 2 H+ + NADH + GABA in the cytosol. 4-aminobutanal:NAD+ 1-oxidoreductase (EC 1.2.1.3), no gene assigned.
- NAD + 2-phenylethanol ⇌ H+ + NADH + alpha-Tolualdehyde in the cytosol. Phenylethylalcohol:NAD+ oxidoreductase (EC 1.1.1.1), encoded by NC_004663_1_3869.
- H2O + NAD + Indoleacetaldehyde ⇌ 2 H+ + NADH + Indoleacetate in the cytosol. Indole-3-acetaldehyde:NAD+ oxidoreductase (EC 1.2.1.3), no gene assigned.
- H2O + NAD + 2-Propyn-1-al ⇌ 2 H+ + NADH + Propynoate in the cytosol. 2-Propyn-1-al:NAD+ oxidoreductase (EC 1.2.1.3), no gene assigned.
- 2 H2O + NAD + Glucurone → 3 H+ + NADH + D-Glucarate in the cytosol. D-Glucuronolactone:NAD+ oxidoreductase (EC 1.2.1.3), no gene assigned.
- H2O + NAD + 4-Trimethylammoniobutanal ⇌ 2 H+ + NADH + gamma-butyrobetaine in the cytosol. 4-Trimethylammoniobutanal:NAD+ 1-oxidoreductase (EC 1.2.1.3), no gene assigned.
- H2O + NAD + Protocatechuatealdehyde ⇌ 2 H+ + NADH + Homoprotocatechuate in the cytosol. 3,4-Dihydroxyphenylacetaldehyde:NAD+ oxidoreductase (EC 1.2.1.3), no gene assigned.
- H2O + NAD + 3-Oxo-2-methylpropanoate ⇌ 2 H+ + NADH + Methylmalonate in the cytosol. (S)-Methylmalonate semialdehyde:NAD+ oxidoreductase (EC 1.2.1.3), no gene assigned.
- H2O + NAD + Imidazole acetaldehyde ⇌ 2 H+ + NADH + 4-Imidazoleacetate in the cytosol. Imidazole acetaldehyde:NAD+ oxidoreductase (EC 1.2.1.3), no gene assigned.
- NAD + Tyrosol ⇌ H+ + NADH + 4-Hydroxyphenylacetaldehyde in the cytosol. 4-Hydroxyphenylethanol:NAD+ oxidoreductase (EC 1.1.1.1), encoded by NC_004663_1_3869.
- NAD + 5beta-Cholestane-3alpha,7alpha,26-triol ⇌ H+ + NADH + 3alpha,7alpha-Dihydroxy-5beta-cholestan-26-al in the cytosol. rxn03282 (EC 1.1.1.1), encoded by NC_004663_1_3869.
- H2O + NAD + 3alpha,7alpha-Dihydroxy-5beta-cholestan-26-al ⇌ 2 H+ + NADH + 3alpha,7alpha-Dihydroxy-5beta-cholestanate in the cytosol. 3alpha,7alpha-Dihydroxy-5beta-cholestan-26-al:NAD+ oxidoreductase (EC 1.2.1.3), no gene assigned.
- NAD + 3,4-Dihydroxyphenylethyleneglycol ⇌ H+ + NADH + 3,4-Dihydroxymandelaldehyde in the cytosol. 3,4-Dihydroxyphenylethyleneglycol:NAD+ oxidoreductase (EC 1.1.1.1), encoded by NC_004663_1_3869.
- H2O + NAD + 3,4-Dihydroxymandelaldehyde ⇌ 2 H+ + NADH + Dihydroxymandelic acid in the cytosol. 3,4-Dihydroxymandelaldehyde:NAD+ oxidoreductase (EC 1.2.1.3), no gene assigned.
- H2O + NAD + 3-Methoxy-4-hydroxyphenylglycolaldehyde ⇌ 2 H+ + NADH + Vanillylmandelic acid in the cytosol. 3-Methoxy-4-hydroxyphenylglycolaldehyde:NAD+ oxidoreductase (EC 1.2.1.3), no gene assigned.
- H2O + NAD + 5-Hydroxyindoleacetaldehyde ⇌ 2 H+ + NADH + 5-Hydroxyindoleacetate in the cytosol. 5-Hydroxyindoleacetaldehyde:NAD+ oxidoreductase (EC 1.2.1.3), no gene assigned.
- H2O + NAD + N4-Acetylaminobutanal ⇌ 2 H+ + NADH + 4-Acetamidobutanoate in the cytosol. N4-Acetylaminobutanal:NAD+ oxidoreductase (EC 1.2.1.3), no gene assigned.
- H2O + NAD + 2-Chloroethanal ⇌ 2 H+ + NADH + Chloroacetic acid in the cytosol. Chloroacetaldehyde:NAD+ oxidoreductase (EC 1.2.1.3), no gene assigned.
- NAD + Isoamyl alcohol ⇌ H+ + NADH + 3-Methylbutanal in the cytosol. 3-Methylbutanol:NAD(P) oxidoreductase (EC 1.1.1.1), encoded by NC_004663_1_3869.
- H2O + NAD + Perillaldehyde ⇌ 2 H+ + NADH + Perillic acid in the cytosol. Aldehyde:NAD+ oxidoreductase (EC 1.2.1.3), no gene assigned.
- NAD + 1-Naphthalenemethanol ⇌ H+ + NADH + 1-Naphthaldehyde in the cytosol. 1-hydroxymethylnaphthalene:NAD+ oxidoreductase (EC 1.1.1.1), encoded by NC_004663_1_3869.
- NAD + (2-Naphthyl)methanol ⇌ H+ + NADH + 2-Naphthaldehyde in the cytosol. (2-naphthyl)methanol:NAD+ oxidoreductase (EC 1.1.1.1), encoded by NC_004663_1_3869.
- H+ + NADH + Chloral hydrate → H2O + NAD + Trichloroethanol in the cytosol. Trichloroethanol:NAD+ oxidoreductase (EC 1.1.1.1), encoded by NC_004663_1_3869.
- H2O + NAD + octanal ⇌ 2 H+ + NADH + octanoate in the cytosol. 1-octanal dehydrogenase (NAD+) (EC 1.2.1.3), no gene assigned.
- H2O + NAD + 1-Octanal ⇌ 2 H+ + NADH + octanoate in the cytosol. fatty aldehyde dehydrogenase (EC 1.2.1.3), no gene assigned.
- H+ + NADH + Aldophosphamide ⇌ NAD + Alcophosphamide in the cytosol. alcophosphamide:NAD+ oxidoreductase (EC 1.1.1.1), encoded by NC_004663_1_3869.
- NAD + 2-Phenyl-1,3-propanediol monocarbamate ⇌ H+ + NADH + 3-Carbamoyl-2-phenylpropionaldehyde in the cytosol. 2-phenyl-1,3-propanediol monocarbamate:NAD+ oxidoreductase (EC 1.1.1.1), encoded by NC_004663_1_3869.
- NAD + 4-Hydroxy-5-phenyltetrahydro-1,3-oxazin-2-one ⇌ H+ + NADH + 5-Phenyl-1,3-oxazinane-2,4-dione in the cytosol. 4-hydroxy-5-phenyltetrahydro-1,3-oxazin-2-one:NAD+ oxidoreductase (EC 1.1.1.1), encoded by NC_004663_1_3869.
- NAD + trans-3-Chloro-2-propene-1-ol ⇌ H+ + NADH + 3-Chloroallyl aldehyde in the cytosol. trans-3-Chloro-2-propene-1-ol:NAD+ oxidoreductase (EC 1.1.1.1), encoded by NC_004663_1_3869.
- NAD + cis-3-Chloro-2-propene-1-ol ⇌ H+ + NADH + cis-3-Chloroallyl aldehyde in the cytosol. cis-3-Chloro-2-propene-1-ol:NAD+ oxidoreductase (EC 1.1.1.1), encoded by NC_004663_1_3869.
- H2O + NAD + 3-Butyn-1-al ⇌ 2 H+ + NADH + 3-Butynoate in the cytosol. 3-Butyn-1-al:NAD+ oxidoreductase (EC 1.2.1.3), no gene assigned.
- H2O + NAD + 2-Oxopropanal → Pyruvate + 2 H+ + NADH in the cytosol. ALDEHYDE DEHYDROGENASE (EC 1.2.1.3), no gene assigned.

Subsystem: ethanol degradation II